One subsystem of Metapenta model (FLAGlab/MetaPeNTACore), a genome-scale metabolic model of an organism or community that the file does not name: 8 reactions.
The model file names no subsystems; reactions are grouped by the subsystem or pathway that their identifiers have in BiGG, VMH, KEGG or MetaCyc, so a group may be only a fragment of its pathway.

reaction | equation | compartment | EC | gene rule | PMID
N6-(L-1,3-dicarboxypropyl)-L-lysine:NADP+ oxidoreductase (L-lysine-forming) | N6-(L-1,3-Dicarboxypropyl)-L-lysine; + NADP+; + H2O; <-> L-Lysine; + 2-Oxoglutarate; + NADPH; + H+; | several | - | - | -
N6-(L-1,3-dicarboxypropyl)-L-lysine:NAD+ oxidoreductase; | N6-(L-1,3-Dicarboxypropyl)-L-lysine; + NAD+; + H2O; <-> L-Glutamate; + L-2-Aminoadipate 6-semialdehyde; + NADH; + H+; | several | - | - | -
4-trimethylammoniobutanal:NAD+ 1-oxidoreductase; | 4-Trimethylammoniobutanal + NAD+; + H2O; <-> 4-Trimethylammoniobutanoate; + NADH; + H+; | several | - | - | -
L-pipecolate:oxygen 1,6-oxidoreductase | L-Pipecolate; + Oxygen; <-> (S)-2,3,4,5-Tetrahydropyridine-2-carboxylate; + Hydrogen peroxide; | several | - | - | -
glutaryl-CoA:enzyme-N6-(dihydrolipoyl)lysine S-glutaryltransferase | Glutaryl-CoA + Enzyme N6-(dihydrolipoyl)lysine; <-> CoA; + [Dihydrolipoyllysine-residue succinyltransferase] S-glutaryldihydrolipoyllysine; | several | - | - | -
rxn06515 | Protein lysine; + S-Adenosyl-L-methionine; <-> Protein N6-methyl-L-lysine + S-Adenosyl-L-homocysteine; | several | - | - | -
S-adenosyl-L-methionine:cytochrome-c-L-lysine N6-methyltransferase | S-Adenosyl-L-methionine; + Protein N6-methyl-L-lysine <-> S-Adenosyl-L-homocysteine; + Protein N6,N6-dimethyl-L-lysine | several | - | - | -
S-adenosyl-L-methionine:cytochrome-c-L-lysine N6-methyltransferase | S-Adenosyl-L-methionine; + Protein N6,N6-dimethyl-L-lysine <-> S-Adenosyl-L-homocysteine; + Protein N6,N6,N6-trimethyl-L-lysine | several | - | - | -

Subsystem: Lysine degradation